# S-Adenosyl-L-Methionine Biosynthesis (SMP0430145)

Organism: Yersinia kristensenii ATCC 33638
Category: Metabolite Pathway / Metabolic
Propagated by homology from SMP0000857

## Summary
S-adenosyl-L-methionine biosynthesis(SAM) is synthesized in the cytosol of the cell from L-methionine and ATP. This reaction is catalyzed by methionine adenosyltransferase. L methione is taken up from the environment through a complex reaction coupled transport and then proceeds too synthesize the s adenosylmethionine through a adenosylmethionine synthase. S-adenosylmethionine then interacts with a hydrogen ion through an adenosylmethionine decarboxylase resulting in a carbon dioxide and a S-adenosyl 3-methioninamine. This compound interacts with a putrescine through a spermidine synthase resulting in a spermidine, a hydrogen ion and a S-methyl-5'-thioadenosine. The latter compound is degraded by interacting with a water molecule through a 5' methylthioadenosine nucleosidase resulting in an adenine and a S-methylthioribose which is then release into the environment